One subsystem of NL_bin_23_pep (JianfengLiu1/Biohydrogen_GEMs_iMeta), a genome-scale metabolic model of an organism or community that the file does not name: 4 reactions and 4 genes.
The model file names no subsystems; reactions are grouped by the subsystem or pathway that their identifiers have in BiGG, VMH, KEGG or MetaCyc, so a group may be only a fragment of its pathway.

- L-Aspartate + ATP <-> 4-Phospho-L-aspartate + ADP in the cytosol. Aspartate kinase (EC 2.7.2.4), no gene assigned.
- L-Aspartate 4-semialdehyde + NADP+ + Phosphate <-> 4-Phospho-L-aspartate + H+ + NADPH in the cytosol. Aspartate-semialdehyde dehydrogenase (EC 1.2.1.11), encoded by NL_bin_23_GM000102.
- L-Homoserine + NADP+ <-> L-Aspartate 4-semialdehyde + H+ + NADPH in the cytosol. Homoserine dehydrogenase (NADPH) (EC 1.1.1.3), encoded by NL_bin_23_GM001365.
- L-Threonine -> Acetaldehyde + Glycine in the cytosol. Threonine aldolase (EC 4.1.2.48, 4.1.2.5), encoded by NL_bin_23_GM000260 or NL_bin_23_GM001022.

Genes: NL_bin_23_GM000102, NL_bin_23_GM001365, NL_bin_23_GM000260, NL_bin_23_GM001022

Subsystem: Threonine and Lysine Metabolism